Fatty acid biosynthesis in Saccharomyces cerevisiae S288C
Subsystem of Model Exported from COBRA Toolbox (hongzhonglu/yeast_GEM_multi_omics_analysis), a genome-scale metabolic model of Saccharomyces cerevisiae S288C. It holds 6 reactions and 8 genes.

reaction | equation | compartment | EC | gene rule | PMID
acetyl-CoA ACP transacylase | acetyl-CoA + ACP1 <-> acetyl-ACP + CoA | cytoplasm | - | ACP1 [YKL192C] | -
acetyl-CoA carboxylase, reaction | acetyl-CoA + ATP + bicarbonate -> ADP + H+ + malonyl-CoA + phosphate | cytoplasm | - | BPL1 [YDL141W] and ACC1 [YNR016C] | -
fatty-acyl-CoA synthase (n-C16:0CoA) | acetyl-CoA + 21 H+ + 7 malonyl-CoA + 14 NADPH -> 7 CO2 + 7 CoA + 7 H2O + 14 NADP(+) + palmitoyl-CoA | cytoplasm | - | FAS1 [YKL182W] and FAS2 [YPL231W] | -
fatty-acyl-CoA synthase (n-C18:0CoA) | acetyl-CoA + 24 H+ + 8 malonyl-CoA + 16 NADPH -> 8 CO2 + 8 CoA + 8 H2O + 16 NADP(+) + stearoyl-CoA | cytoplasm | - | FAS1 [YKL182W] and FAS2 [YPL231W] | -
malonyl-CoA-ACP transacylase | malonyl-CoA + ACP1 <-> carboxyacetyl-ACP + CoA | cytoplasm | - | ACP1 [YKL192C] and MCT1 [YOR221C] | -
fatty-acid--CoA ligase (hexadecenoate), ER membrane | CoA + ATP + palmitoleate <-> palmitoleoyl-CoA(4-) + AMP + diphosphate | cytoplasm | - | FAA4 [YMR246W] or FAA1 [YOR317W] | -